One subsystem of unknown_taxon_SEED_model (freiburgermsu/CommScores), a genome-scale metabolic model of an organism or community that the file does not name: 3 reactions and 10 genes.
The model file names no subsystems; reactions are grouped by the subsystem or pathway that their identifiers have in BiGG, VMH, KEGG or MetaCyc, so a group may be only a fragment of its pathway.

1. vanillate:oxygen oxidoreductase (demethylating), EC 1.14.13.82
   NADH + O2 + H+ + Vanillate -> H2O + NAD + Formaldehyde + Protocatechuate  (cytosol)
   Genes: RP2_S7_assembly.RAST.CDS.3332 or RP2_S7_assembly.RAST.CDS.3332_mRNA or RP2_S7_assembly.RAST.CDS.3816 or RP2_S7_assembly.RAST.CDS.3816_mRNA

2. Acylamide aminohydrolase, EC 3.5.1.4
   H2O + Benzamide -> NH3 + Benzoate  (cytosol)
   Genes: RP2_S7_assembly.RAST.CDS.2532 or RP2_S7_assembly.RAST.CDS.2532_mRNA

3. 4-Nitrophenyl phosphate phosphohydrolase, EC 3.1.3.1, 3.1.3.2, 3.1.3.41
   H2O + 4-Nitrophenyl phosphate -> Phosphate + PNP  (cytosol)
   Genes: RP2_S7_assembly.RAST.CDS.2442 or RP2_S7_assembly.RAST.CDS.2442_mRNA or RP2_S7_assembly.RAST.CDS.273 or RP2_S7_assembly.RAST.CDS.273_mRNA

Subsystem: Aminobenzoate degradation